sucrose degradation I (sucrose phosphotransferase) in Enterococcus faecalis V583
Subsystem of Generated by homology with MetaCyc database (JunGeng/Microbiota-D3), a genome-scale metabolic model of Enterococcus faecalis V583. It holds 3 reactions and 5 genes.

1. Enzyme IIscr, EC 2.7.1.211
   Hpr-pi-phospho-L-histidines + sucrose => sucrose 6G-phosphate + -His-  (system)
   Genes: NP_815315.1 or NP_816989.1

2. sucrose hydrolase;sucrase;sucrose-6-phosphate hydrolase
   sucrose 6G-phosphate + H2O => beta-D-fructofuranose + beta-D-glucose 6-phosphate  (system)
   Genes: NP_815317.1 or NP_816990.1

3. fructokinase;ATP:D-fructose 6-phosphotransferase;manno(fructo)kinase, EC 2.7.1.4
   ATP + beta-D-fructofuranose => ADP + beta-D-fructofuranose 6-phosphate + H+  (system)
   Genes: NP_814908.1

Genes: NP_814908.1, NP_815317.1, NP_816990.1, NP_815315.1, NP_816989.1